Vitamin B6 metabolism in Gardnerella vaginalis
Subsystem of 2702.437 (emmamglass/bacterialvaginosis_interactions), a genome-scale metabolic model of Gardnerella vaginalis. It holds 3 reactions and 2 genes.
The model file names no subsystems; reactions are grouped by the subsystem or pathway that their identifiers have in BiGG, VMH, KEGG or MetaCyc, so a group may be only a fragment of its pathway.
Identifiers like gvh:HMPREF9231_0704 are KEGG genes, often of other species, which seem to stand in for this genome's matching genes.

reaction | equation | compartment | EC | gene rule | PMID
O-Phospho-4-hydroxy-L-threonine phospho-lyase (adding water) | 4-(Phosphonooxy)-threonine + H2O → 4-Hydroxy-L-threonine + Phosphate | cytosol | 4.2.3.1 | gvh:HMPREF9231_0704 | -
PYRIDOXINE-4-DEHYDROGENASE-RXN | Pyridoxol + NADP ⇌ Pyridoxal + NADPH + H+ | cytosol | 1.1.1.65 | gvg:HMPREF0421_20336 | -
pyridoxal-5'-phosphate phosphohydrolase | Pyridoxal phosphate + H2O → Pyridoxal + Phosphate | cytosol | 3.1.3.74 | - | -

Genes: gvh:HMPREF9231_0704, gvg:HMPREF0421_20336